One subsystem of 378_genome (pavan-kumar-s/community_modelling), a genome-scale metabolic model of an organism or community that the file does not name: 3 reactions and 2 genes.

1. 2-dehydropantoate formaldehyde-lyase (3-methyl-2-oxobutanoate-forming), EC 2.1.2.11
   Formaldehyde + 3-Methyl-2-oxobutanoate -> 2-Dehydropantoate  (cytosol)
   Genes: NODE_1_610462_611247
   KEGG R01216; MetaNetX MNXR94792

2. 5,10-Methylenetetrahydrofolate:3-methyl-2-oxobutanoate hydroxymethyltransferase, EC 2.1.2.11
   H2O + 5-10-Methylenetetrahydrofolate + 3-Methyl-2-oxobutanoate <-> Tetrahydrofolate + 2-Dehydropantoate  (cytosol)
   Genes: NODE_1_610462_611247
   KEGG R01226; MetaNetX MNXR101702

3. (R)-4-phosphopantoate:beta-alanine ligase (AMP-forming), EC 6.3.2.36
   ATP + beta-Alanine + (2R)-2-hydroxy-3,3-dimethyl-4-(phosphonatooxy)butanoate -> 2 H+ + AMP + PPi + 4-phosphopantothenate  (cytosol)
   Genes: NODE_4_24877_25713

Genes: NODE_1_610462_611247, NODE_4_24877_25713

Subsystem: phosphopantothenate biosynthesis III (archaebacteria)